ecoli_k12_genome (kshitijtandon/fisabio-gapseq-workshop): reductive acetyl coenzyme A pathway I (homoacetogenic bacteria)
Organism: an organism or community that the file does not name
3 reactions and 1 gene.

1. Formate:tetrahydrofolate ligase (ADP-forming), EC 6.3.4.3
   ATP + Formate + Tetrahydrofolate => Phosphate + ADP + 10-Formyltetrahydrofolate  (cytosol)

2. 5,10-Methenyltetrahydrofolate 5-hydrolase(decyclizing), EC 3.5.4.9
   H2O + 5-10-Methenyltetrahydrofolate <=> H+ + 10-Formyltetrahydrofolate  (cytosol)
   Genes: NP_415062.1

3. 5,10-methylenetetrahydrofolate:NADP+ oxidoreductase, EC 1.5.1.5
   NADP + 5-10-Methylenetetrahydrofolate <=> NADPH + 5-10-Methenyltetrahydrofolate  (cytosol)
   Genes: NP_415062.1